One subsystem of AGORA2 Escherichia coli DEC7A, a genome-scale metabolic model of Escherichia coli DEC7A, version 2.01: 3 reactions and 2 genes.

1. 6, 7-Dihydropteridine Reductase, EC 1.5.1.34
   6,7-dihydrobiopterin + H+ + NADH -> NAD+ + 5,6,7,8-tetrahydrobiopterin  (cytosol)
   Genes: ECDEC7A_RS19415

2. GTP Cyclohydrolase I, EC 3.5.4.16
   GTP + H2O -> 7,8-dihydroneopterin 3-triphosphate(4-) + Formate + H+  (cytosol)
   Genes: 868165.3.2676_1.peg

3. NADPH:6, 7-Dihydropteridine Oxidoreductase Ec:1.5.1.34
   6,7-dihydrobiopterin + H+ + NADPH -> NADP+ + 5,6,7,8-tetrahydrobiopterin  (cytosol)
   Genes: ECDEC7A_RS19415

Subsystem: Tetrahydrobiopterin metabolism